2702.333 (emmamglass/bacterialvaginosis_interactions): D-Glutamine and D-glutamate metabolism
Organism: Gardnerella vaginalis
3 reactions and 3 genes.
The model file names no subsystems; reactions are grouped by the subsystem or pathway that their identifiers have in BiGG, VMH, KEGG or MetaCyc, so a group may be only a fragment of its pathway.
The model names genes by KEGG entries, such as gva:HMPREF0424_0440. These are probably homologs, not this organism's own genes.

1. Glutamate Racemase (rxn00193_c), EC 5.1.1.3
   L-Glutamate <-> D-Glutamate  (cytosol)
   Genes: gva:HMPREF0424_0440

2. UDP-N-acetylmuramoyl-L-alanine:D-glutamate ligase(ADP-forming) (rxn02008_c), EC 6.3.2.9
   UDP-N-acetylmuramoyl-L-alanine + D-Glutamate + ATP -> UDP-N-acetylmuramoyl-L-alanyl-D-glutamate + ADP + Phosphate + H+  (cytosol)
   Genes: gva:HMPREF0424_1103

3. UDP-N-acetylmuramate:L-alanine ligase (ADP-forming) (rxn02286_c), EC 6.3.2.8
   UDP-MurNAc + ATP + L-Alanine -> ADP + Phosphate + H+ + UDP-N-acetylmuramoyl-L-alanine  (cytosol)
   Genes: gva:HMPREF0424_1100

Genes: gva:HMPREF0424_1103, gva:HMPREF0424_0440, gva:HMPREF0424_1100